Psychrobacter_sp_A1_bc48_testmultiplegenomes (TheMEMOLab/SalmonMicrobialGenomeAtlas_SMGA): Peptide metabolism
Organism: an organism or community that the file does not name
18 reactions and 3 genes.

- L-alanyl-L-aspartate + Water <=> L-alanine + L-aspartate in the cytosol. Hydrolysis of L-alanyl-L-aspartate, encoded by Psychrobacter_sp._A1_bc48__testmultiplegenomes.RAST.CDS.778 or Psychrobacter_sp._A1_bc48__testmultiplegenomes.RAST.CDS.1547 or Psychrobacter_sp._A1_bc48__testmultiplegenomes.RAST.CDS.274.
- L-alanyl-L-glutamine + Water <=> L-alanine + L-glutamine in the cytosol. Hydrolysis of L-alanyl-L-glutamine, encoded by Psychrobacter_sp._A1_bc48__testmultiplegenomes.RAST.CDS.778 or Psychrobacter_sp._A1_bc48__testmultiplegenomes.RAST.CDS.1547 or Psychrobacter_sp._A1_bc48__testmultiplegenomes.RAST.CDS.274.
- L-alanyl-L-glutamate + Water <=> L-alanine + L-glutamate in the cytosol. Hydrolysis of L-alanyl-L-glutamate, encoded by Psychrobacter_sp._A1_bc48__testmultiplegenomes.RAST.CDS.778 or Psychrobacter_sp._A1_bc48__testmultiplegenomes.RAST.CDS.1547 or Psychrobacter_sp._A1_bc48__testmultiplegenomes.RAST.CDS.274.
- L-alanylglycine + Water <=> L-alanine + Glycine in the cytosol. Hydrolysis of L-alanylglycine, encoded by Psychrobacter_sp._A1_bc48__testmultiplegenomes.RAST.CDS.778 or Psychrobacter_sp._A1_bc48__testmultiplegenomes.RAST.CDS.1547 or Psychrobacter_sp._A1_bc48__testmultiplegenomes.RAST.CDS.274.
- L-alanyl-L-histidine + Water <=> L-alanine + L-histidine in the cytosol. Hydrolysis of L-alanyl-L-histidine, encoded by Psychrobacter_sp._A1_bc48__testmultiplegenomes.RAST.CDS.778 or Psychrobacter_sp._A1_bc48__testmultiplegenomes.RAST.CDS.1547 or Psychrobacter_sp._A1_bc48__testmultiplegenomes.RAST.CDS.274.
- L-alanyl-L-leucine + Water <=> L-alanine + L-leucine in the cytosol. Hydrolysis of L-alanyl-L-leucine, encoded by Psychrobacter_sp._A1_bc48__testmultiplegenomes.RAST.CDS.778 or Psychrobacter_sp._A1_bc48__testmultiplegenomes.RAST.CDS.1547 or Psychrobacter_sp._A1_bc48__testmultiplegenomes.RAST.CDS.274.
- L-alanyl-L-threonine + Water <=> L-alanine + L-threonine in the cytosol. Hydrolysis of L-alanyl-L-threonine, encoded by Psychrobacter_sp._A1_bc48__testmultiplegenomes.RAST.CDS.778 or Psychrobacter_sp._A1_bc48__testmultiplegenomes.RAST.CDS.1547 or Psychrobacter_sp._A1_bc48__testmultiplegenomes.RAST.CDS.274.
- Water + L-methionyl-L-alanine <=> L-alanine + L-methionine in the cytosol. Hydrolysis of L-methionyl-L-alanine, encoded by Psychrobacter_sp._A1_bc48__testmultiplegenomes.RAST.CDS.778 or Psychrobacter_sp._A1_bc48__testmultiplegenomes.RAST.CDS.1547 or Psychrobacter_sp._A1_bc48__testmultiplegenomes.RAST.CDS.274.
- Glycyl-L-methionine + Water <=> Glycine + L-methionine in the cytosol. Hydrolysis of Glycyl-L-methionine, encoded by Psychrobacter_sp._A1_bc48__testmultiplegenomes.RAST.CDS.778 or Psychrobacter_sp._A1_bc48__testmultiplegenomes.RAST.CDS.1547 or Psychrobacter_sp._A1_bc48__testmultiplegenomes.RAST.CDS.274.
- Glycyl-L-asparagine + Water <=> L-asparagine + Glycine in the cytosol. Hydrolysis of Glycyl-L-asparagine, encoded by Psychrobacter_sp._A1_bc48__testmultiplegenomes.RAST.CDS.778 or Psychrobacter_sp._A1_bc48__testmultiplegenomes.RAST.CDS.1547 or Psychrobacter_sp._A1_bc48__testmultiplegenomes.RAST.CDS.274.
- Glycyl-L-aspartate + Water <=> L-aspartate + Glycine in the cytosol. Hydrolysis of Glycyl-L-aspartate, encoded by Psychrobacter_sp._A1_bc48__testmultiplegenomes.RAST.CDS.778 or Psychrobacter_sp._A1_bc48__testmultiplegenomes.RAST.CDS.1547 or Psychrobacter_sp._A1_bc48__testmultiplegenomes.RAST.CDS.274.
- Glycyl-L-glutamine + Water <=> L-glutamine + Glycine in the cytosol. Hydrolysis of Glycyl-L-glutamine, encoded by Psychrobacter_sp._A1_bc48__testmultiplegenomes.RAST.CDS.778 or Psychrobacter_sp._A1_bc48__testmultiplegenomes.RAST.CDS.1547 or Psychrobacter_sp._A1_bc48__testmultiplegenomes.RAST.CDS.274.
- Glycyl-L-glutamate + Water <=> L-glutamate + Glycine in the cytosol. Hydrolysis of Glycyl-L-glutamate, encoded by Psychrobacter_sp._A1_bc48__testmultiplegenomes.RAST.CDS.778 or Psychrobacter_sp._A1_bc48__testmultiplegenomes.RAST.CDS.1547 or Psychrobacter_sp._A1_bc48__testmultiplegenomes.RAST.CDS.274.
- Glycylleucine + Water <=> Glycine + L-leucine in the cytosol. Hydrolysis of Glycylleucine (EC 3.4.11.2), encoded by Psychrobacter_sp._A1_bc48__testmultiplegenomes.RAST.CDS.778 or Psychrobacter_sp._A1_bc48__testmultiplegenomes.RAST.CDS.1547 or Psychrobacter_sp._A1_bc48__testmultiplegenomes.RAST.CDS.274.
- Glycylphenylalanine + Water <=> Glycine + L-phenylalanine in the cytosol. Hydrolysis of Glycylphenylalanine (EC 3.4.11.2, 3.4.13), encoded by Psychrobacter_sp._A1_bc48__testmultiplegenomes.RAST.CDS.778 or Psychrobacter_sp._A1_bc48__testmultiplegenomes.RAST.CDS.1547 or Psychrobacter_sp._A1_bc48__testmultiplegenomes.RAST.CDS.274.
- Glycylproline + Water <=> Glycine + L-proline in the cytosol. Hydrolysis of Prolylglycine (EC 3.4.13.18), encoded by Psychrobacter_sp._A1_bc48__testmultiplegenomes.RAST.CDS.778 or Psychrobacter_sp._A1_bc48__testmultiplegenomes.RAST.CDS.1547 or Psychrobacter_sp._A1_bc48__testmultiplegenomes.RAST.CDS.274.
- Glycyl-L-tyrosine + Water <=> Glycine + L-tyrosine in the cytosol. Hydrolysis of Glycyl-L-tyrosine, encoded by Psychrobacter_sp._A1_bc48__testmultiplegenomes.RAST.CDS.778 or Psychrobacter_sp._A1_bc48__testmultiplegenomes.RAST.CDS.1547 or Psychrobacter_sp._A1_bc48__testmultiplegenomes.RAST.CDS.274.
- Gly-Cys + Water => L-cysteine + Glycine in the cytosol. Gly-Cys aminopeptidase, encoded by Psychrobacter_sp._A1_bc48__testmultiplegenomes.RAST.CDS.778 or Psychrobacter_sp._A1_bc48__testmultiplegenomes.RAST.CDS.1547 or Psychrobacter_sp._A1_bc48__testmultiplegenomes.RAST.CDS.274.

Genes: Psychrobacter_sp._A1_bc48__testmultiplegenomes.RAST.CDS.778, Psychrobacter_sp._A1_bc48__testmultiplegenomes.RAST.CDS.1547, Psychrobacter_sp._A1_bc48__testmultiplegenomes.RAST.CDS.274